Th2_Cell_SpecificModel (HelikarLab/COMO): Keratan sulfate degradation
Organism: Homo sapiens
16 reactions and 8 genes.

reaction | equation | compartment | EC | gene rule | PMID
NACHEXA20ly: Beta-N-Acetylhexosaminidase A, Lysosomal | 2 H2O + Keratan Sulfate Ii (Core 2-Linked), Degradation Product 3 → N-Acetyl-D-Glucosamine + H+ + Keratan Sulfate Ii (Core 2-Linked), Degradation Product 5 + Sulfate | lysosome | 3.2.1.52 | HEXA or ((HEXA) and (HEXB)) | -
GALASE17ly: Beta-Galactosidase, Lysosomal | H2O + Keratan Sulfate Ii (Core 2-Linked), Degradation Product 5 → D-Galactose + Keratan Sulfate Ii (Core 2-Linked), Degradation Product 6 | lysosome | 3.2.1.23 | ((CTSA) and (GLB1) and (GALNS) and (NEU1)) or ((CTSA) and (GLB1)) | -
NACHEXA21ly: Beta-N-Acetylhexosaminidase A, Lysosomal | 2 H2O + Keratan Sulfate Ii (Core 2-Linked), Degradation Product 6 → N-Acetyl-D-Glucosamine + H+ + Keratan Sulfate Ii (Core 2-Linked), Degradation Product 8 + Sulfate | lysosome | 3.2.1.52 | HEXA or ((HEXA) and (HEXB)) | -
GALASE18ly: Beta-Galactosidase, Lysosomal | H2O + Keratan Sulfate Ii (Core 2-Linked), Degradation Product 8 → D-Galactose + Keratan Sulfate Ii (Core 2-Linked), Degradation Product 9 | lysosome | 3.2.1.23 | ((CTSA) and (GLB1) and (GALNS) and (NEU1)) or ((CTSA) and (GLB1)) | -
NACHEX25ly: Beta-N-Acetylhexosaminidase, Lysosomal | H2O + Keratan Sulfate Ii (Core 2-Linked), Degradation Product 9 → N-Acetyl-D-Glucosamine + F1Alpha | lysosome | 3.2.1.52 | ((HEXA) and (HEXB)) or HEXA or HEXB | -
GALASE19ly: Beta-Galactosidase, Lysosomal | F1Alpha + H2O → Core 6 + D-Galactose | lysosome | 3.2.1.18 | ((CTSA) and (GLB1) and (GALNS) and (NEU1)) or ((CTSA) and (GLB1)) | -
NAGLCAly: N-Acetylglucosaminidase, Lysosomal | Core 6 + H2O → Tn Antigen + N-Acetyl-D-Glucosamine | lysosome | - | - | -
HMR_7469: Alpha-N-Acetylgalactosaminidase | Tn Antigen + H+ + Uridine Diphosphate → Protein-Linked Serine Residue (Glycosaminoglycan Attachment Site) + Uridine-5'-Diphosphate-N-Acetyl-D-Galactosamine | lysosome | 3.2.1.49 | NAGA | -
NAGA2ly: N-Acetylgalactosaminidase, Alpha- | Tn Antigen + H+ + Uridine Diphosphate → Protein-Linked Serine Or Threonine Residue (O-Glycosylation Site) + Uridine-5'-Diphosphate-N-Acetyl-D-Galactosamine | lysosome | 3.2.1.49 | NAGA | -
S6TASE23ly: N-Acetylglucosamine-6-Sulfatase, Lysosomal | H2O + Keratan Sulfate Ii (Core 2-Linked), Degradation Product 3 ⇌ H+ + Keratan Sulfate Ii (Core 2-Linked), Degradation Product 4 + Sulfate | lysosome | 3.1.6.14 | GNS | -
NACHEX23ly: Beta-N-Acetylhexosaminidase, Lysosomal | H2O + Keratan Sulfate Ii (Core 2-Linked), Degradation Product 4 → N-Acetyl-D-Glucosamine + Keratan Sulfate Ii (Core 2-Linked), Degradation Product 5 | lysosome | 3.2.1.52 | ((HEXA) and (HEXB)) or HEXA or HEXB | -
S6TASE24ly: N-Acetylglucosamine-6-Sulfatase, Lysosomal | H2O + Keratan Sulfate Ii (Core 2-Linked), Degradation Product 6 ⇌ H+ + Keratan Sulfate Ii (Core 2-Linked), Degradation Product 7 + Sulfate | lysosome | 3.1.6.14 | GNS | -
NACHEX24ly: Beta-N-Acetylhexosaminidase, Lysosomal | H2O + Keratan Sulfate Ii (Core 2-Linked), Degradation Product 7 → N-Acetyl-D-Glucosamine + Keratan Sulfate Ii (Core 2-Linked), Degradation Product 8 | lysosome | 3.2.1.52 | HEXA or HEXB or ((HEXA) and (HEXB)) | -
S6TASE26ly: N-Acetylglucosamine-6-Sulfatase, Lysosomal | H2O + Keratan Sulfate Ii (Core 4-Linked), Degradation Product 3 ⇌ H+ + Keratan Sulfate Ii (Core 4-Linked), Degradation Product 4 + Sulfate | lysosome | 3.1.6.14 | GNS | -
NACHEX26ly: Beta-N-Acetylhexosaminidase, Lysosomal | 2 H2O + Keratan Sulfate Ii (Core 4-Linked), Degradation Product 4 → 2 N-Acetyl-D-Glucosamine + Keratan Sulfate Ii (Core 2-Linked), Degradation Product 5 | lysosome | 3.2.1.52 | ((HEXA) and (HEXB)) or HEXA or HEXB | -
NACHEXA22ly: Beta-N-Acetylhexosaminidase A, Lysosomal | 3 H2O + Keratan Sulfate Ii (Core 4-Linked), Degradation Product 3 → 2 N-Acetyl-D-Glucosamine + H+ + Keratan Sulfate Ii (Core 2-Linked), Degradation Product 5 + Sulfate | lysosome | - | HEXA or ((HEXA) and (HEXB)) | -

Genes: CTSA, GLB1, GALNS, NEU1, NAGA, HEXA, HEXB, GNS